Monobactam biosynthesis - Lactiplantibacillus plantarum WCFS1
KEGG pathway lpl00261
Organism: Lactiplantibacillus plantarum WCFS1 (Prokaryotes > Bacteria > Bacilli > Lactiplantibacillus)
Derived from the reference map by orthology, which does not show that the pathway is active here.
Class: Metabolism > Biosynthesis of other secondary metabolites

Monobactams are beta-lactam antibiotics containing a monocyclic beta-lactam nucleus, which is structurally different from penicillin and cephalosporin core structures with another fused ring. This diagram shows biosynthesis of nocardicin A, a naturally occurring monobactam, via the pentapeptide formed by condensation of L-4-hydroxyphenylglycine (L-pHPG), L-arginine and L-serine. Other naturally occurring monobactams are also shown but the biosynthetic pathway is not yet fully characterized. Sulfazecin and other 3-aminomonobactamic acid derivatives are derived from serine or threonine, and tabtoxinine-beta-lactam is a phytotoxin. Aztreonam, a synthetic monobactam originally isolated as SQ 26,180 from Chromobacterium violaceum, is the first clinically used monobactam.

## Reactions
- L-Aspartate => 4-Phospho-L-aspartate. ATP + L-Aspartate <=> ADP + 4-Phospho-L-aspartate (R00480, EC 2.7.2.4). Catalysed by aspartate kinase: thrA1 (lp_0979), thrA2 (lp_2308).
- Sulfate => Adenylyl sulfate. ATP + Sulfate <=> Diphosphate + Adenylyl sulfate (R00529, EC 2.7.7.4). Catalysed by sulfate adenylyltransferase: cysD (lp_1378).
- Pyruvate + L-Aspartate 4-semialdehyde => (2S,4S)-4-Hydroxy-2,3,4,5-tetrahydrodipicolinate. L-Aspartate 4-semialdehyde + Pyruvate <=> (2S,4S)-4-Hydroxy-2,3,4,5-tetrahydrodipicolinate + H2O (R10147, EC 4.3.3.7). Catalysed by 4-hydroxy-tetrahydrodipicolinate synthase: dapA1 (lp_2123), dapA2 (lp_2685).
- (2S,4S)-4-Hydroxy-2,3,4,5-tetrahydrodipicolinate => 2,3,4,5-Tetrahydrodipicolinate. 2,3,4,5-Tetrahydrodipicolinate + NAD+ + H2O <=> (2S,4S)-4-Hydroxy-2,3,4,5-tetrahydrodipicolinate + NADH + H+ (R04198, EC 1.17.1.8). Catalysed by 4-hydroxy-tetrahydrodipicolinate reductase: dapB (lp_1874).
- (2S,4S)-4-Hydroxy-2,3,4,5-tetrahydrodipicolinate => 2,3,4,5-Tetrahydrodipicolinate. 2,3,4,5-Tetrahydrodipicolinate + NADP+ + H2O <=> (2S,4S)-4-Hydroxy-2,3,4,5-tetrahydrodipicolinate + NADPH + H+ (R04199, EC 1.17.1.8). Catalysed by 4-hydroxy-tetrahydrodipicolinate reductase: dapB.

## Other genes on the map
- asd2 (lp_2570): aspartate-semialdehyde dehydrogenase [K00133; EC 1.2.1.11]
- asd1 (lp_1346): aspartate-semialdehyde dehydrogenase [K00133; EC 1.2.1.11]
